Alternate Carbon, Levulinate Metabolism in an organism or community that the file does not name
Subsystem of SRR9275310.asm1 (Gibbons-Lab/2021_microbiome_course_data), a genome-scale metabolic model of an organism or community that the file does not name. It holds 7 reactions and 2 genes.
The model file names no subsystems; reactions are grouped by the subsystem or pathway that their identifiers have in BiGG, VMH, KEGG or MetaCyc, so a group may be only a fragment of its pathway.

1. Levulinate CoA ligase (LEVUACOAL)
   4 Oxopentanoate + ATP + CoA → 4 Oxopentanoyl CoA + AMP + Diphosphate  (cytosol)
   Genes: k141_616_21

2. 4 Oxopentanoyl CoA 4 dehydrogenase (NAD) (4OXPTCOADHx)
   4 Oxopentanoyl CoA + H+ + NADH → 4 Hydroxypentanoyl CoA + NAD+  (cytosol)
   Genes: k141_1103_121

3. 4 Hydroxypentanoyl CoA kinase (4HPTNCOAK)
   4 Hydroxypentanoyl CoA + ATP → 4 Phosphooxypentanoyl CoA + ADP + H+  (cytosol)

4. 4 (Phosphooxy pentanoyl CoA mutase (4POPCOAM)
   4 Phosphooxypentanoyl CoA → 3 Pentenoyl CoA + Phosphate  (cytosol)

5. 4 (Phosphooxy pentanoyl CoA mutase (4POPCOAM2)
   3 Pentenoyl CoA ⇌ 2 Pentenoyl CoA  (cytosol)

6. 4 (Phosphooxy pentanoyl CoA mutase (4POPCOAM3)
   2 Pentenoyl CoA + H2O → 3-Hydroxypentoyl-CoA  (cytosol)

7. 4 Oxopentanoyl CoA 4 dehydrogenase (NADP) (4OXPTCOADHy)
   4 Oxopentanoyl CoA + H+ + NADPH → 4 Hydroxypentanoyl CoA + NADP+  (cytosol)
   Genes: k141_1103_121

Genes: k141_1103_121, k141_616_21